A KEGG organism pathway
Organism: Mycobacterium spongiae (Prokaryotes > Bacteria > Actinomycetota > Mycobacterium) (part 3 of 8)
Projected from a reference pathway through KEGG orthologs, so not all of it need apply to this organism.

Reaction sequence 18:
5. (2S,3R)-3-Hydroxybutane-1,2,3-tricarboxylate <=> Succinate. (2S,3R)-3-Hydroxybutane-1,2,3-tricarboxylate <=> Pyruvate + Succinate (R00409, EC 4.1.3.30). Catalysed by isocitrate/methylisocitrate lyase: aceA (F6B93_03180), F6B93_11655; methylisocitrate lyase: prpB (F6B93_17310).
6. Succinate <=> Fumarate. Reaction R02164 (F6B93_01945, F6B93_05185, F6B93_01940, sdhB, sdhC, F6B93_05190), as in step 8 of reaction sequence 4.
7. Fumarate <=> (S)-Malate. Reaction R01082 (F6B93_17460), as in step 9 of reaction sequence 4.
8. (S)-Malate <=> Oxaloacetate. Reaction R00342 (F6B93_16785), as in step 10 of reaction sequence 4. Alternatively: Reaction R00361 (mqo), as in step 10 of reaction sequence 4.

Reaction sequence 19:
1. UDP <=> dUDP. Reaction R02018 (nrdE, F6B93_01860, nrdF), as in step 7 of reaction sequence 16.
2. dUDP <=> dUTP. Reaction R02331 (F6B93_15425), as in step 8 of reaction sequence 16.
3. dUTP <=> dUMP. dUTP + H2O <=> dUMP + Diphosphate (R02100, EC 3.6.1.23). Catalysed by dUTP diphosphatase: F6B93_08200.
4. dUMP <=> dTMP. dUMP + 5,10-Methylenetetrahydrofolate <=> Dihydrofolate + dTMP (R02101, EC 2.1.1.45). Catalysed by thymidylate synthase: F6B93_07890. Alternatively: 5,10-Methylenetetrahydrofolate + dUMP + NADPH + H+ <=> Tetrahydrofolate + dTMP + NADP+ (R06613, EC 2.1.1.148). Catalysed by thymidylate synthase (FAD): F6B93_07920.
5. dTMP <=> dTDP. ATP + dTMP <=> ADP + dTDP (R02094, EC 2.7.4.9). Catalysed by dTMP kinase: F6B93_05560.
6. dTDP <=> dTTP. ATP + dTDP <=> ADP + dTTP (R02093, EC 2.7.4.6). Catalysed by nucleoside-diphosphate kinase: F6B93_15425.

Reaction sequence 20:
1. D-Fructose 6-phosphate <=> D-Glucosamine 6-phosphate. L-Glutamine + D-Fructose 6-phosphate <=> L-Glutamate + D-Glucosamine 6-phosphate (R00768, EC 2.6.1.16). Catalysed by glutamine---fructose-6-phosphate transaminase (isomerizing): glmS (F6B93_04740).
2. D-Glucosamine 6-phosphate <=> alpha-D-Glucosamine 1-phosphate. alpha-D-Glucosamine 1-phosphate <=> D-Glucosamine 6-phosphate (R02060, EC 5.4.2.10). Catalysed by phosphoglucosamine mutase: F6B93_04710.
3. alpha-D-Glucosamine 1-phosphate <=> N-Acetyl-alpha-D-glucosamine 1-phosphate. Acetyl-CoA + alpha-D-Glucosamine 1-phosphate <=> CoA + N-Acetyl-alpha-D-glucosamine 1-phosphate (R05332, EC 2.3.1.157). Catalysed by bifunctional UDP-N-acetylglucosamine pyrophosphorylase / glucosamine-1-phosphate N-acetyltransferase: glmU (F6B93_17775).
4. N-Acetyl-alpha-D-glucosamine 1-phosphate <=> UDP-N-acetyl-alpha-D-glucosamine. UTP + N-Acetyl-alpha-D-glucosamine 1-phosphate <=> Diphosphate + UDP-N-acetyl-alpha-D-glucosamine (R00416, EC 2.7.7.23). Catalysed by bifunctional UDP-N-acetylglucosamine pyrophosphorylase / glucosamine-1-phosphate N-acetyltransferase: glmU.
5. UDP-N-acetyl-alpha-D-glucosamine <=> UDP-N-acetyl-3-(1-carboxyvinyl)-D-glucosamine. Phosphoenolpyruvate + UDP-N-acetyl-alpha-D-glucosamine <=> UDP-N-acetyl-3-(1-carboxyvinyl)-D-glucosamine + Orthophosphate (R00660, EC 2.5.1.7). Catalysed by UDP-N-acetylglucosamine 1-carboxyvinyltransferase: murA (F6B93_16350).
6. UDP-N-acetyl-3-(1-carboxyvinyl)-D-glucosamine <=> UDP-N-acetylmuramate. UDP-N-acetylmuramate + NAD+ <=> UDP-N-acetyl-3-(1-carboxyvinyl)-D-glucosamine + NADH + H+ (R03191, EC 1.3.1.98). Catalysed by UDP-N-acetylmuramate dehydrogenase: F6B93_03260. Alternatively: UDP-N-acetylmuramate + NADP+ <=> UDP-N-acetyl-3-(1-carboxyvinyl)-D-glucosamine + NADPH + H+ (R03192, EC 1.3.1.98). Catalysed by UDP-N-acetylmuramate dehydrogenase: F6B93_03260.

Reaction sequence 21:
1. Acetyl-CoA + Oxaloacetate <=> Citrate. Reaction R00351 (F6B93_18765, F6B93_18775, F6B93_17305), as in step 1 of reaction sequence 4.
2. Citrate <=> cis-Aconitate. Reaction R01325 (acnA), as in step 2 of reaction sequence 4.
3. cis-Aconitate <=> Isocitrate. Reaction R01900 (acnA), as in step 2 of reaction sequence 4.
4. Isocitrate <=> Glyoxylate. Isocitrate <=> Succinate + Glyoxylate (R00479, EC 4.1.3.1). Catalysed by isocitrate/methylisocitrate lyase: aceA, F6B93_11655.
5. Acetyl-CoA + Glyoxylate <=> (S)-Malate. (S)-Malate + CoA <=> Acetyl-CoA + H2O + Glyoxylate (R00472, EC 2.3.3.9). Catalysed by malate synthase: F6B93_11235.
6. (S)-Malate <=> Oxaloacetate. Reaction R00342 (F6B93_16785), as in step 10 of reaction sequence 4.

Reaction sequence 22 (genes listed for only part of it):
1. Geranylgeranyl diphosphate <=> Prephytoene diphosphate. 2 Geranylgeranyl diphosphate <=> Diphosphate + Prephytoene diphosphate (R02065, EC 2.5.1.32). Catalysed by 15-cis-phytoene synthase: F6B93_04105.
2. Prephytoene diphosphate <=> 15-cis-Phytoene. Prephytoene diphosphate <=> Diphosphate + 15-cis-Phytoene (R04218, EC 2.5.1.32). Catalysed by 15-cis-phytoene synthase: F6B93_04105.
3. 15-cis-Phytoene <=> 15,9'-dicis-Phytofluene. Reaction R09653. No gene is listed for this step.
4. 15,9'-dicis-Phytofluene <=> 9,15,9'-tricis-zeta-Carotene. Reaction R09654. No gene is listed for this step.
5. 9,15,9'-tricis-zeta-Carotene <=> 9,9'-dicis-zeta-Carotene. Reaction R09655. No gene is listed for this step.
6. 9,9'-dicis-zeta-Carotene <=> 7,9,9'-tricis-Neurosporene. Reaction R09656. No gene is listed for this step.
7. 7,9,9'-tricis-Neurosporene <=> 7,9,7',9'-tetracis-Lycopene. Reaction R09658. No gene is listed for this step.
8. 7,9,7',9'-tetracis-Lycopene <=> Lycopene. Reaction R07512. No gene is listed for this step.
9. From the product of step 2: 15-cis-Phytoene <=> all-trans-Phytofluene. 15-cis-Phytoene + Acceptor <=> all-trans-Phytofluene + Reduced acceptor (R09692, EC 1.3.99.28, 1.3.99.29, 1.3.99.31). Catalysed by phytoene desaturase: crtI (F6B93_04100).
10. all-trans-Phytofluene <=> all-trans-zeta-Carotene. all-trans-Phytofluene + Acceptor <=> all-trans-zeta-Carotene + Reduced acceptor (R04787, EC 1.3.99.28, 1.3.99.29, 1.3.99.31). Catalysed by phytoene desaturase: crtI.
11. all-trans-zeta-Carotene <=> all-trans-Neurosporene. all-trans-zeta-Carotene + Reduced acceptor + Oxygen <=> all-trans-Neurosporene + 2 H2O + Acceptor (R04798, EC 1.3.99.26, 1.3.99.28, 1.3.99.31). Catalysed by phytoene desaturase: crtI.
12. all-trans-Neurosporene <=> Lycopene. all-trans-Neurosporene + Reduced acceptor + Oxygen <=> Lycopene + Acceptor + 2 H2O (R04800, EC 1.3.99.26, 1.3.99.31). Catalysed by phytoene desaturase: crtI.

Reaction sequence 23:
1. Ammonia <=> L-Glutamine. ATP + L-Glutamate + Ammonia <=> ADP + Orthophosphate + L-Glutamine (R00253, EC 6.3.1.2). Catalysed by glutamine synthetase: F6B93_07470, F6B93_11450, glnA (F6B93_13745), glnA (F6B93_13765).
2. L-Glutamine <=> Carbamoyl phosphate. 2 ATP + L-Glutamine + HCO3- + H2O <=> 2 ADP + Orthophosphate + L-Glutamate + Carbamoyl phosphate (R00575, EC 6.3.5.5). Catalysed by carbamoyl-phosphate synthase large subunit: carB (F6B93_09030); carbamoyl-phosphate synthase small subunit: carA (F6B93_09025).
3. Carbamoyl phosphate <=> L-Citrulline. Carbamoyl phosphate + L-Ornithine <=> Orthophosphate + L-Citrulline (R01398, EC 2.1.3.3). Catalysed by ornithine carbamoyltransferase: argF (F6B93_10315).
4. L-Citrulline <=> N-(L-Arginino)succinate. ATP + L-Citrulline + L-Aspartate <=> AMP + Diphosphate + N-(L-Arginino)succinate (R01954, EC 6.3.4.5). Catalysed by argininosuccinate synthase: F6B93_10325.
5. N-(L-Arginino)succinate <=> L-Arginine. N-(L-Arginino)succinate <=> Fumarate + L-Arginine (R01086, EC 4.3.2.1). Catalysed by argininosuccinate lyase: argH (F6B93_10330).
6. L-Arginine <=> CO2 + Ammonia. L-Arginine + 2 H2O <=> L-Ornithine + CO2 + 2 Ammonia (R13308, EC 3.5.3.27). Catalysed by arginine dihydrolase: F6B93_14750.

Reaction sequence 24:
1. Very-long-chain acyl-CoA <=> Very-long-chain alpha-carboxyacyl-CoA. ATP + Very-long-chain acyl-CoA + HCO3- <=> ADP + Orthophosphate + Very-long-chain alpha-carboxyacyl-CoA (R13256, EC 6.4.1.-). Catalysed by acetyl-CoA/propionyl-CoA/long-chain acyl-CoA carboxylase, biotin carboxylase, biotin carboxyl carrier protein: F6B93_05355; long-chain acyl-CoA carboxylase carboxyl transferase subunit: F6B93_21920; propionyl-CoA/long-chain acyl-CoA carboxylase carboxyl transferase subunit: F6B93_05380; acyl-CoA carboxylase epsilon subunit: F6B93_05375.
2. New starting compound: Meromycolic acid <=> Meromycoloyl-[acp Pks13]. ATP + Meromycolic acid + Acyl-carrier protein <=> AMP + Diphosphate + Meromycoloyl-[acp Pks13] (R13274, EC 6.2.1.-). Catalysed by fatty acyl-AMP ligase FadD32: F6B93_21930.
3. Meromycoloyl-[acp Pks13] + Very-long-chain alpha-carboxyacyl-CoA + alpha,alpha-Trehalose <=> Trehalose mycolic-beta-ketoester. Meromycoloyl-[acp] + Very-long-chain alpha-carboxyacyl-CoA + alpha,alpha-Trehalose <=> Trehalose mycolic-beta-ketoester + CoA + CO2 + Acyl-carrier protein (R13275). Catalysed by polyketide synthase 13: F6B93_21925.
4. Trehalose mycolic-beta-ketoester <=> Trehalose monomycolate. Trehalose monomycolate + NADP+ <=> Trehalose mycolic-beta-ketoester + NADPH + H+ (R13276). Catalysed by mycolic acid reductase: F6B93_15810.
5. Trehalose monomycolate <=> Trehalose dimycolate. 2 Trehalose monomycolate <=> alpha,alpha-Trehalose + Trehalose dimycolate (R13277, EC 2.3.1.122). Catalysed by diacylglycerol O-acyltransferase / trehalose O-mycolyltransferase / mycolyltransferase Ag85: F6B93_01240, F6B93_11510, F6B93_18365, F6B93_21945.
6. From the product of step 4: Trehalose monomycolate <=> mAGP. Trehalose monomycolate + AGP <=> alpha,alpha-Trehalose + mAGP (R13278, EC 2.3.1.-). Catalysed by diacylglycerol O-acyltransferase / trehalose O-mycolyltransferase / mycolyltransferase Ag85: F6B93_01240, F6B93_11510, F6B93_18365, F6B93_21945.
7. From the product of step 4: Trehalose monomycolate + D-Glucose <=> Glucose monomycolate. Trehalose monomycolate + D-Glucose <=> alpha,alpha-Trehalose + Glucose monomycolate (R13280, EC 2.3.1.-). Catalysed by diacylglycerol O-acyltransferase / trehalose O-mycolyltransferase / mycolyltransferase Ag85: F6B93_01240, F6B93_11510, F6B93_18365, F6B93_21945.

Reaction sequence 25:
1. L-Glutamate <=> N-Acetyl-L-glutamate. Acetyl-CoA + L-Glutamate <=> CoA + N-Acetyl-L-glutamate (R00259, EC 2.3.1.1). Catalysed by amino-acid N-acetyltransferase: F6B93_07955; glutamate N-acetyltransferase / amino-acid N-acetyltransferase: argJ (F6B93_10300); N-acetylglutamate synthase: F6B93_02915.
2. N-Acetyl-L-glutamate <=> N-Acetyl-L-glutamate 5-phosphate. ATP + N-Acetyl-L-glutamate <=> ADP + N-Acetyl-L-glutamate 5-phosphate (R02649, EC 2.7.2.8). Catalysed by acetylglutamate kinase: argB (F6B93_10305).
3. N-Acetyl-L-glutamate 5-phosphate <=> N-Acetyl-L-glutamate 5-semialdehyde. N-Acetyl-L-glutamate 5-semialdehyde + Orthophosphate + NADP+ <=> N-Acetyl-L-glutamate 5-phosphate + NADPH + H+ (R03443, EC 1.2.1.38). Catalysed by N-acetyl-gamma-glutamyl-phosphate reductase: F6B93_10295.
4. N-Acetyl-L-glutamate 5-semialdehyde <=> N-Acetylornithine. N-Acetylornithine + 2-Oxoglutarate <=> N-Acetyl-L-glutamate 5-semialdehyde + L-Glutamate (R02283, EC 2.6.1.11). Catalysed by acetylornithine/N-succinyldiaminopimelate aminotransferase: F6B93_10310.
5. N-Acetylornithine <=> L-Ornithine. N-Acetylornithine + L-Glutamate <=> L-Ornithine + N-Acetyl-L-glutamate (R02282, EC 2.3.1.35). Catalysed by glutamate N-acetyltransferase / amino-acid N-acetyltransferase: argJ.

Reaction sequence 26:
1. IMP <=> Xanthosine 5'-phosphate. IMP + NAD+ + H2O <=> Xanthosine 5'-phosphate + NADH + H+ (R01130, EC 1.1.1.205). Catalysed by IMP dehydrogenase: guaB (F6B93_04835), F6B93_04840.
2. Xanthosine 5'-phosphate <=> GMP. ATP + Xanthosine 5'-phosphate + Ammonia <=> AMP + Diphosphate + GMP (R01230, EC 6.3.5.2). Catalysed by GMP synthase (glutamine-hydrolysing): guaA (F6B93_04875). Alternatively: ATP + Xanthosine 5'-phosphate + L-Glutamine + H2O <=> AMP + Diphosphate + GMP + L-Glutamate (R01231, EC 6.3.5.2). Catalysed by GMP synthase (glutamine-hydrolysing): guaA.
3. GMP <=> GDP. ATP + GMP <=> ADP + GDP (R00332, EC 2.7.4.8). Catalysed by guanylate kinase: F6B93_09045.
4. GDP <=> GTP. ATP + GDP <=> ADP + GTP (R00330, EC 2.7.4.6). Catalysed by nucleoside-diphosphate kinase: F6B93_15425.

Reaction sequence 27:
1. UMP <=> UDP. ATP + UMP <=> ADP + UDP (R00158, EC 2.7.4.22). Catalysed by uridylate kinase: F6B93_07380.
2. UDP <=> UTP. ATP + UDP <=> ADP + UTP (R00156, EC 2.7.4.6). Catalysed by nucleoside-diphosphate kinase: F6B93_15425.
3. UTP <=> CTP. ATP + UTP + Ammonia <=> ADP + Orthophosphate + CTP (R00571, EC 6.3.4.2). Catalysed by CTP synthase: F6B93_10480. Alternatively: ATP + UTP + L-Glutamine + H2O <=> ADP + Orthophosphate + CTP + L-Glutamate (R00573, EC 6.3.4.2). Catalysed by CTP synthase: F6B93_10480.
4. CTP <=> CDP. ATP + CDP <=> ADP + CTP (R00570, EC 2.7.4.6). Catalysed by nucleoside-diphosphate kinase: F6B93_15425.

Reaction sequence 28:
1. L-Aspartate <=> Iminoaspartate. L-Aspartate + Oxygen <=> Iminoaspartate + Hydrogen peroxide (R00481, EC 1.4.3.16). Catalysed by L-aspartate oxidase: F6B93_09985.
2. Iminoaspartate <=> Quinolinate. Quinolinate + 2 H2O + Orthophosphate <=> Iminoaspartate + Glycerone phosphate (R04292, EC 2.5.1.72). Catalysed by quinolinate synthase: nadA (F6B93_09980).
3. Quinolinate <=> Nicotinate D-ribonucleotide. Nicotinate D-ribonucleotide + Diphosphate + CO2 <=> Quinolinate + 5-Phospho-alpha-D-ribose 1-diphosphate (R03348, EC 2.4.2.19). Catalysed by nicotinate-nucleotide pyrophosphorylase (carboxylating): F6B93_09990.
4. Nicotinate D-ribonucleotide <=> Deamino-NAD+. ATP + Nicotinate D-ribonucleotide <=> Diphosphate + Deamino-NAD+ (R03005, EC 2.7.7.18). Catalysed by nicotinate-nucleotide adenylyltransferase: F6B93_15235.
5. Deamino-NAD+ <=> NAD+. ATP + Deamino-NAD+ + L-Glutamine + H2O <=> AMP + Diphosphate + NAD+ + L-Glutamate (R00257, EC 6.3.5.1). Catalysed by NAD+ synthase (glutamine-hydrolysing): F6B93_15330.

Reaction sequence 29:
1. L-Valine <=> 3-Methyl-2-oxobutanoic acid. Reaction R01214 (F6B93_13690), as in step 5 of reaction sequence 7.
2. 3-Methyl-2-oxobutanoic acid <=> 2-Dehydropantoate. 5,10-Methylenetetrahydrofolate + 3-Methyl-2-oxobutanoic acid + H2O <=> Tetrahydrofolate + 2-Dehydropantoate (R01226, EC 2.1.2.11). Catalysed by 3-methyl-2-oxobutanoate hydroxymethyltransferase: panB (F6B93_13785).
3. 2-Dehydropantoate <=> (R)-Pantoate. (R)-Pantoate + NADP+ <=> 2-Dehydropantoate + NADPH + H+ (R02472, EC 1.1.1.169). Catalysed by 2-dehydropantoate 2-reductase: F6B93_08865.
4. New starting compound: L-Aspartate <=> beta-Alanine. L-Aspartate <=> beta-Alanine + CO2 (R00489, EC 4.1.1.11, 4.1.1.15). Catalysed by aspartate 1-decarboxylase: F6B93_20735; glutamate decarboxylase: F6B93_04755.
5. (R)-Pantoate + beta-Alanine <=> Pantothenate. ATP + (R)-Pantoate + beta-Alanine <=> AMP + Diphosphate + Pantothenate (R02473, EC 6.3.2.1). Catalysed by pantoate--beta-alanine ligase: F6B93_20740.

Reaction sequence 30:
1. Pantothenate <=> D-4'-Phosphopantothenate. ATP + Pantothenate <=> ADP + D-4'-Phosphopantothenate (R03018, EC 2.7.1.33). Catalysed by type I pantothenate kinase: F6B93_17495; type III pantothenate kinase: F6B93_20730.
2. D-4'-Phosphopantothenate <=> (R)-4'-Phosphopantothenoyl-L-cysteine. CTP + D-4'-Phosphopantothenate + L-Cysteine <=> CMP + Diphosphate + (R)-4'-Phosphopantothenoyl-L-cysteine (R04231, EC 6.3.2.5). Catalysed by phosphopantothenoylcysteine decarboxylase / phosphopantothenate---cysteine ligase: coaBC (F6B93_09055).
3. (R)-4'-Phosphopantothenoyl-L-cysteine <=> Pantetheine 4'-phosphate. (R)-4'-Phosphopantothenoyl-L-cysteine <=> Pantetheine 4'-phosphate + CO2 (R03269, EC 4.1.1.36). Catalysed by phosphopantothenoylcysteine decarboxylase / phosphopantothenate---cysteine ligase: coaBC.
4. Pantetheine 4'-phosphate <=> Dephospho-CoA. ATP + Pantetheine 4'-phosphate <=> Diphosphate + Dephospho-CoA (R03035, EC 2.7.7.3). Catalysed by pantetheine-phosphate adenylyltransferase: coaD (F6B93_07085).
5. Dephospho-CoA <=> CoA. ATP + Dephospho-CoA <=> ADP + CoA (R00130, EC 2.7.1.24). Catalysed by dephospho-CoA kinase: F6B93_10170.

Reaction sequence 31:
1. Pimeloyl-[acyl-carrier protein] <=> 8-Amino-7-oxononanoate. Pimeloyl-[acyl-carrier protein] + L-Alanine <=> 8-Amino-7-oxononanoate + Acyl-carrier protein + CO2 (R10124, EC 2.3.1.47). Catalysed by 8-amino-7-oxononanoate synthase: F6B93_09930, F6B93_15515.
2. New starting compound: Pimeloyl-CoA <=> 8-Amino-7-oxononanoate. Pimeloyl-CoA + L-Alanine <=> 8-Amino-7-oxononanoate + CoA + CO2 (R03210, EC 2.3.1.47). Catalysed by 8-amino-7-oxononanoate synthase: F6B93_09930, F6B93_15515.
3. 8-Amino-7-oxononanoate <=> 7,8-Diaminononanoate. S-Adenosyl-L-methionine + 8-Amino-7-oxononanoate <=> S-Adenosyl-4-methylthio-2-oxobutanoate + 7,8-Diaminononanoate (R03231, EC 2.6.1.62). Catalysed by adenosylmethionine---8-amino-7-oxononanoate aminotransferase: F6B93_09925.
4. 7,8-Diaminononanoate <=> Dethiobiotin. ATP + 7,8-Diaminononanoate + CO2 <=> ADP + Orthophosphate + Dethiobiotin (R03182, EC 6.3.3.3). Catalysed by dethiobiotin synthetase: bioD (F6B93_09935).
5. Dethiobiotin <=> Biotin. Dethiobiotin + Sulfur donor + 2 S-Adenosyl-L-methionine + 2 e- + 2 H+ <=> Biotin + 2 L-Methionine + 2 5'-Deoxyadenosine (R01078, EC 2.8.1.6). Catalysed by biotin synthase: bioB (F6B93_09950).

Reaction sequence 32:
1. Acetyl-CoA <=> Malonyl-CoA. Reaction R00742 (F6B93_05690, F6B93_05355, F6B93_13975), as in step 1 of reaction sequence 3.
2. Malonyl-CoA <=> Malonyl-[acyl-carrier protein]. Reaction R01626 (F6B93_04070, F6B93_13955, F6B93_15935), as in step 2 of reaction sequence 3.
3. From the substrate of step 1: Acetyl-CoA <=> Acetyl-[acyl-carrier protein]. Acetyl-CoA + Acyl-carrier protein <=> CoA + Acetyl-[acyl-carrier protein] (R01624, EC 2.3.1.-). Catalysed by fatty acid synthase, bacteria type: F6B93_15935.
4. Acetyl-[acyl-carrier protein] + Malonyl-[acyl-carrier protein] <=> Acetoacetyl-[acp]. Reaction R04355 (F6B93_15935), as in step 1 of reaction sequence 1.
* Alternative to steps 3-4: Acetyl-CoA + Malonyl-[acyl-carrier protein] <=> Acetoacetyl-[acp]. Acetyl-CoA + Malonyl-[acyl-carrier protein] <=> Acetoacetyl-[acp] + CoA + CO2 (R10707, EC 2.3.1.180). Catalysed by 3-oxoacyl-[acyl-carrier-protein] synthase III: F6B93_10685.

Reaction sequence 33:
1. L-Glutamate + L-Cysteine <=> gamma-L-Glutamyl-L-cysteine. ATP + L-Glutamate + L-Cysteine <=> ADP + Orthophosphate + gamma-L-Glutamyl-L-cysteine (R00894, EC 6.3.2.2). Catalysed by glutamate---cysteine ligase: egtA (F6B93_21320); glutamate---cysteine ligase / carboxylate-amine ligase: F6B93_02940.
2. New starting compound: L-Histidine <=> Hercynine. L-Histidine + 3 S-Adenosyl-L-methionine + H+ <=> Hercynine + 3 S-Adenosyl-L-homocysteine (R01169, EC 2.1.1.44). Catalysed by L-histidine Nalpha-methyltransferase: egtD (F6B93_21305).
3. gamma-L-Glutamyl-L-cysteine + Hercynine <=> gamma-L-Glutamyl-S-(hercyn-2-yl)-L-cysteine S-oxide. Hercynine + gamma-L-Glutamyl-L-cysteine + Oxygen <=> gamma-L-Glutamyl-S-(hercyn-2-yl)-L-cysteine S-oxide + H2O (R11013, EC 1.14.99.50). Catalysed by gamma-glutamyl hercynylcysteine S-oxide synthase: egtB (F6B93_21315).
4. gamma-L-Glutamyl-S-(hercyn-2-yl)-L-cysteine S-oxide <=> S-(Hercyn-2-yl)-L-cysteine S-oxide. gamma-L-Glutamyl-S-(hercyn-2-yl)-L-cysteine S-oxide + H2O <=> S-(Hercyn-2-yl)-L-cysteine S-oxide + L-Glutamate (R11021, EC 3.5.1.118). Catalysed by gamma-glutamyl hercynylcysteine S-oxide hydrolase: egtC (F6B93_21310).
5. S-(Hercyn-2-yl)-L-cysteine S-oxide <=> Ergothioneine. S-(Hercyn-2-yl)-L-cysteine S-oxide + Reduced acceptor <=> Ergothioneine + Pyruvate + Ammonia + Acceptor (R11023, EC 4.4.1.36). Catalysed by hercynylcysteine S-oxide lyase: egtE (F6B93_21300).

Reaction sequence 34:
1. Decaprenol phosphate + UDP-N-acetyl-D-glucosamine <=> GlcNAc-pyrophosphoryldecaprenol. UDP-N-acetyl-D-glucosamine + Decaprenol phosphate <=> UMP + GlcNAc-pyrophosphoryldecaprenol (R12075, EC 2.7.8.35). Catalysed by UDP-GlcNAc:undecaprenyl-phosphate/decaprenyl-phosphate GlcNAc-1-phosphate transferase: F6B93_16410.
2. GlcNAc-pyrophosphoryldecaprenol + dTDP-L-rhamnose <=> Rhamnosyl-N-acetyl-glucosaminyl-decaprenyl diphosphate. dTDP-L-rhamnose + GlcNAc-pyrophosphoryldecaprenol <=> dTDP + Rhamnosyl-N-acetyl-glucosaminyl-decaprenyl diphosphate (R12077, EC 2.4.1.289). Catalysed by N-acetylglucosaminyl-diphospho-decaprenol L-rhamnosyltransferase: F6B93_05460.
3. Rhamnosyl-N-acetyl-glucosaminyl-decaprenyl diphosphate + UDP-alpha-D-galactofuranose <=> Glycolipid 3. UDP-alpha-D-galactofuranose + Rhamnosyl-N-acetyl-glucosaminyl-decaprenyl diphosphate <=> UDP + Glycolipid 3 (R12078, EC 2.4.1.287). Catalysed by rhamnopyranosyl-N-acetylglucosaminyl-diphospho-decaprenol beta-1,3/1,4-galactofuranosyltransferase: F6B93_21805.
4. Glycolipid 3 <=> Glycolipid 4. UDP-alpha-D-galactofuranose + Glycolipid 3 <=> UDP + Glycolipid 4 (R12079, EC 2.4.1.287). Catalysed by rhamnopyranosyl-N-acetylglucosaminyl-diphospho-decaprenol beta-1,3/1,4-galactofuranosyltransferase: F6B93_21805.
5. Glycolipid 4 <=> Glycolipid 5. UDP-alpha-D-galactofuranose + Glycolipid 4 <=> UDP + Glycolipid 5 (R12080, EC 2.4.1.288). Catalysed by galactofuranosylgalactofuranosylrhamnosyl-N-acetylglucosaminyl-diphospho-decaprenol beta-1,5/1,6-galactofuranosyltransferase: F6B93_21965.

Reaction sequence 35:
1. L-Glutamate <=> 4-Aminobutanoate. L-Glutamate <=> 4-Aminobutanoate + CO2 (R00261, EC 4.1.1.15). Catalysed by glutamate decarboxylase: F6B93_04755.
2. 4-Aminobutanoate <=> Succinate semialdehyde. 4-Aminobutanoate + 2-Oxoglutarate <=> Succinate semialdehyde + L-Glutamate (R01648, EC 2.6.1.19). Catalysed by 4-aminobutyrate aminotransferase / (S)-3-amino-2-methylpropionate transaminase / 5-aminovalerate transaminase: gabT (F6B93_08760).
3. Succinate semialdehyde <=> Succinate. Succinate semialdehyde + NAD+ + H2O <=> Succinate + NADH + H+ (R00713, EC 1.2.1.16). Catalysed by succinate-semialdehyde dehydrogenase / glutarate-semialdehyde dehydrogenase: F6B93_01865, F6B93_10710. Alternatively: Succinate semialdehyde + NADP+ + H2O <=> Succinate + NADPH + H+ (R00714, EC 1.2.1.16, 1.2.1.79). Catalysed by succinate-semialdehyde dehydrogenase / glutarate-semialdehyde dehydrogenase: F6B93_01865, F6B93_10710.

Reaction sequence 36:
1. IMP <=> N6-(1,2-Dicarboxyethyl)-AMP. GTP + IMP + L-Aspartate <=> GDP + Orthophosphate + N6-(1,2-Dicarboxyethyl)-AMP (R01135, EC 6.3.4.4). Catalysed by adenylosuccinate synthase: F6B93_02665.
2. N6-(1,2-Dicarboxyethyl)-AMP <=> AMP. N6-(1,2-Dicarboxyethyl)-AMP <=> Fumarate + AMP (R01083, EC 4.3.2.2). Catalysed by adenylosuccinate lyase: F6B93_19850.
3. AMP <=> ADP. ATP + AMP <=> 2 ADP (R00127, EC 2.7.4.3). Catalysed by adenylate kinase: F6B93_04515.
4. ADP <=> ATP. ATP + NDP <=> ADP + Nucleoside triphosphate (R00331, EC 2.7.4.6). Catalysed by nucleoside-diphosphate kinase: F6B93_15425.

Reaction sequence 37:
1. Sulfate <=> Adenylyl sulfate. ATP + Sulfate <=> Diphosphate + Adenylyl sulfate (R00529, EC 2.7.7.4). Catalysed by bifunctional enzyme CysN/CysC: cysC (F6B93_16535); sulfate adenylyltransferase subunit 2: cysD (F6B93_16540).
2. Adenylyl sulfate <=> 3'-Phosphoadenylyl sulfate. ATP + Adenylyl sulfate <=> ADP + 3'-Phosphoadenylyl sulfate (R00509, EC 2.7.1.25). Catalysed by bifunctional enzyme CysN/CysC: cysC.
3. 3'-Phosphoadenylyl sulfate <=> Sulfite. Thioredoxin + 3'-Phosphoadenylyl sulfate <=> Thioredoxin disulfide + Sulfite + Adenosine 3',5'-bisphosphate (R02021, EC 1.8.4.8). Catalysed by phosphoadenosine phosphosulfate reductase: F6B93_15080.
4. Sulfite <=> Hydrogen sulfide. Hydrogen sulfide + 6 Oxidized ferredoxin + 3 H2O <=> Sulfite + 6 Reduced ferredoxin + 6 H+ (R00859, EC 1.8.7.1). Catalysed by sulfite reductase (ferredoxin): F6B93_15075.

Reaction sequence 38:
1. alpha-D-Glucose <=> alpha-D-Glucose 6-phosphate. Reaction R01786 (F6B93_04075), as in step 1 of reaction sequence 8. Alternatively: Reaction R02189 (F6B93_08175), as in step 1 of reaction sequence 8.
2. alpha-D-Glucose 6-phosphate <=> D-Glucose 1-phosphate. D-Glucose 1-phosphate <=> alpha-D-Glucose 6-phosphate (R00959, EC 5.4.2.2). Catalysed by phosphoglucomutase: pgm (F6B93_06485).
3. D-Glucose 1-phosphate <=> UDP-glucose. UTP + D-Glucose 1-phosphate <=> Diphosphate + UDP-glucose (R00289, EC 2.7.7.9). Catalysed by UTP--glucose-1-phosphate uridylyltransferase: F6B93_18005.

Reaction sequence 39:
1. Choline <=> Betaine aldehyde. Choline + Oxygen <=> Betaine aldehyde + Hydrogen peroxide (R01022, EC 1.1.3.17). Catalysed by choline oxidase: F6B93_06805.
2. Betaine aldehyde <=> Betaine. Betaine aldehyde + NAD+ + H2O <=> Betaine + NADH + 2 H+ (R02565, EC 1.2.1.8). Catalysed by betaine-aldehyde dehydrogenase: F6B93_06815. Alternatively: Betaine aldehyde + NADP+ + H2O <=> Betaine + NADPH + 2 H+ (R02566, EC 1.2.1.8). Catalysed by betaine-aldehyde dehydrogenase: F6B93_06815. Alternatively: Betaine aldehyde + Oxygen + H2O <=> Betaine + Hydrogen peroxide (R08211, EC 1.1.3.17). Catalysed by choline oxidase: F6B93_06805.

Reaction sequence 40:
1. Glycine + Lipoylprotein <=> [Protein]-S8-aminomethyldihydrolipoyllysine + CO2 (R03425, EC 1.4.4.2). Catalysed by glycine cleavage system P protein (glycine dehydrogenase): gcvP (F6B93_11195).
2. [Protein]-S8-aminomethyldihydrolipoyllysine + Tetrahydrofolate <=> Dihydrolipoylprotein + 5,10-Methylenetetrahydrofolate + Ammonia (R04125, EC 2.1.2.10). Catalysed by glycine cleavage system T protein (aminomethyltransferase): gcvT (F6B93_13695).
3. Dihydrolipoylprotein <=> Lipoylprotein. Dihydrolipoylprotein + NAD+ <=> Lipoylprotein + NADH + H+ (R03815, EC 1.8.1.4). Catalysed by dihydrolipoyl dehydrogenase: lpdA.
4. From the substrate of step 2: Glycine + Tetrahydrofolate <=> Ammonia + 5,10-Methylenetetrahydrofolate. Glycine + Tetrahydrofolate + NAD+ <=> 5,10-Methylenetetrahydrofolate + Ammonia + CO2 + NADH + H+ (R01221, EC 1.4.1.27). Catalysed by glycine cleavage system P protein (glycine dehydrogenase): gcvP; dihydrolipoyl dehydrogenase: lpdA; glycine cleavage system T protein (aminomethyltransferase): gcvT; glycine cleavage system H protein: gcvH (F6B93_11170).

Reaction sequence 41:
1. 3-Methyl-2-oxobutanoic acid + Acetyl-CoA <=> alpha-Isopropylmalate. alpha-Isopropylmalate + CoA <=> Acetyl-CoA + 3-Methyl-2-oxobutanoic acid + H2O (R01213, EC 2.3.3.13). Catalysed by 2-isopropylmalate synthase: leuA (F6B93_21360).
2. alpha-Isopropylmalate => (2R,3S)-3-Isopropylmalate. alpha-Isopropylmalate <=> 2-Isopropylmaleate + H2O (R03968, EC 4.2.1.33). Catalysed by 3-isopropylmalate/(R)-2-methylmalate dehydratase large subunit: leuC (F6B93_06975); 3-isopropylmalate/(R)-2-methylmalate dehydratase small subunit: leuD (F6B93_06980). Then: (2R,3S)-3-Isopropylmalate <=> 2-Isopropylmaleate + H2O (R04001, EC 4.2.1.33). Catalysed by 3-isopropylmalate/(R)-2-methylmalate dehydratase large subunit: leuC; 3-isopropylmalate/(R)-2-methylmalate dehydratase small subunit: leuD.
3. (2R,3S)-3-Isopropylmalate <=> 4-Methyl-2-oxopentanoate. (2R,3S)-3-Isopropylmalate + NAD+ <=> (2S)-2-Isopropyl-3-oxosuccinate + NADH + H+ (R04426, EC 1.1.1.85). Catalysed by 3-isopropylmalate dehydrogenase: F6B93_06935. Then: 4-Methyl-2-oxopentanoate + CO2 <=> (2S)-2-Isopropyl-3-oxosuccinate (R01652). Non-enzymatic.

Reaction sequence 42:
1. D-Glucose 1-phosphate <=> dTDP-glucose. dTTP + D-Glucose 1-phosphate <=> Diphosphate + dTDP-glucose (R02328, EC 2.7.7.24). Catalysed by glucose-1-phosphate thymidylyltransferase: rfbA (F6B93_02375).
2. dTDP-glucose <=> dTDP-4-oxo-6-deoxy-D-glucose. dTDP-glucose <=> dTDP-4-oxo-6-deoxy-D-glucose + H2O (R06513, EC 4.2.1.46). Catalysed by dTDP-glucose 4,6-dehydratase: rfbB (F6B93_04580).
3. dTDP-4-oxo-6-deoxy-D-glucose <=> dTDP-4-dehydro-beta-L-rhamnose (R06514, EC 5.1.3.13). Catalysed by dTDP-4-dehydrorhamnose 3,5-epimerase: rfbC (F6B93_04575).
4. dTDP-4-dehydro-beta-L-rhamnose <=> dTDP-L-rhamnose. dTDP-L-rhamnose + NADP+ <=> dTDP-4-dehydro-beta-L-rhamnose + NADPH + H+ (R02777, EC 1.1.1.133). Catalysed by dTDP-4-dehydrorhamnose reductase: rfbD (F6B93_05455).

Reaction sequence 43 (genes listed for only part of it):
1. D-Glucose 1-phosphate <=> UDP-glucose. Reaction R00289 (F6B93_18005), as in step 3 of reaction sequence 38.
2. UDP-glucose <=> Amylose. UDP-glucose + Amylose <=> UDP + Amylose (R00292, EC 2.4.1.11). Catalysed by glycogen synthase: F6B93_06780.
3. From the substrate of step 1: D-Glucose 1-phosphate <=> ADP-glucose. ATP + D-Glucose 1-phosphate <=> Diphosphate + ADP-glucose (R00948, EC 2.7.7.27). Catalysed by glucose-1-phosphate adenylyltransferase: glgC (F6B93_16900).
4. ADP-glucose <=> Amylose. Reaction R02421. No gene is listed for this step.
5. Amylose <=> Starch (R02110, EC 2.4.1.18). Catalysed by 1,4-alpha-glucan branching enzyme: glgB (F6B93_16275); 1,4-alpha-glucan branching enzyme: F6B93_06785.

Reaction sequence 44:
1. Octanoyl-[acp] <=> [Lipoyl-carrier protein E2]-N6-octanoyl-L-lysine. Octanoyl-[acp] + Lipoyl-carrier protein E2 <=> [Lipoyl-carrier protein E2]-N6-octanoyl-L-lysine + Acyl-carrier protein (R12427, EC 2.3.1.181). Catalysed by lipoyl(octanoyl) transferase: lipB (F6B93_13725).
2. [Lipoyl-carrier protein E2]-N6-octanoyl-L-lysine <=> Enzyme N6-(dihydrolipoyl)lysine. [Lipoyl-carrier protein E2]-N6-octanoyl-L-lysine + [Fe-S] cluster scaffold protein carrying a [4Fe-4S]2+ cluster + 2 S-Adenosyl-L-methionine + 2 Reduced [2Fe-2S] ferredoxin + 8 H+ <=> Enzyme N6-(dihydrolipoyl)lysine + [Fe-S] cluster scaffold protein + 2 Hydrogen sulfide + 4 Fe2+ + 2 L-Methionine + 2 5'-Deoxyadenosine + 2 Oxidized [2Fe-2S] ferredoxin (R12423, EC 2.8.1.8). Catalysed by lipoyl synthase: lipA (F6B93_13730).
3. From the substrate of step 1: Octanoyl-[acp] <=> [Glycine cleavage system H]-N6-octanoyl-L-lysine. Octanoyl-[acp] + Glycine cleavage system H <=> [Glycine cleavage system H]-N6-octanoyl-L-lysine + Acyl-carrier protein (R12428, EC 2.3.1.181). Catalysed by lipoyl(octanoyl) transferase: lipB.
4. [Glycine cleavage system H]-N6-octanoyl-L-lysine <=> Dihydrolipoylprotein. [Glycine cleavage system H]-N6-octanoyl-L-lysine + [Fe-S] cluster scaffold protein carrying a [4Fe-4S]2+ cluster + 2 S-Adenosyl-L-methionine + 2 Reduced [2Fe-2S] ferredoxin + 8 H+ <=> Dihydrolipoylprotein + [Fe-S] cluster scaffold protein + 2 Hydrogen sulfide + 4 Fe2+ + 2 L-Methionine + 2 5'-Deoxyadenosine + 2 Oxidized [2Fe-2S] ferredoxin (R12424, EC 2.8.1.8). Catalysed by lipoyl synthase: lipA.

Reaction sequence 45:
1. L-Ornithine <=> L-Glutamate 5-semialdehyde. L-Ornithine + 2-Oxoglutarate <=> L-Glutamate 5-semialdehyde + L-Glutamate (R00667, EC 2.6.1.13). Catalysed by ornithine--oxo-acid transaminase: rocD (F6B93_14745).

This pathway is Metabolic pathways - Mycobacterium spongiae.
KEGG pathway mspg01100
